Pathway: Toluene degradation - Xanthomonas citri pv. citri MN12
KEGG pathway xcm00623
Organism: Xanthomonas citri pv. citri MN12 (Prokaryotes > Bacteria > other Gammaproteobacteria > Xanthomonas)
Genes are placed on KEGG's reference pathway by orthology. The organism may not use every step.
Class: Metabolism > Xenobiotics biodegradation and metabolism

## Reactions
* Benzaldehyde => Benzoate. Benzaldehyde + NAD+ + H2O <=> Benzoate + NADH + H+ (R01419, EC 1.2.1.28). Catalysed by benzaldehyde dehydrogenase (NAD): J164_00471.
* 3-Hydroxybenzaldehyde => 3-Hydroxybenzoate. 3-Hydroxybenzaldehyde + NAD+ + H2O <=> 3-Hydroxybenzoate + NADH + H+ (R07667, EC 1.2.1.28). Catalysed by benzaldehyde dehydrogenase (NAD): J164_00471.
* 4-Hydroxybenzaldehyde => 4-Hydroxybenzoate. 4-Hydroxybenzaldehyde + NAD+ + H2O <=> 4-Hydroxybenzoate + NADH + H+ (R01293, EC 1.2.1.28). Catalysed by benzaldehyde dehydrogenase (NAD): J164_00471.
